Biosynthesis of secondary metabolites - Mycolicibacterium gadium (part 2 of 3)
KEGG pathway mgad01110
Organism: Mycolicibacterium gadium (Prokaryotes > Bacteria > Actinomycetota > Mycolicibacterium)
Projected from a reference pathway through KEGG orthologs, so not all of it need apply to this organism.

[Trehalose biosynthesis, D-glucose-1P => trehalose (module M00565, partly present)]
(6) 1-alpha-D-[(1->4)-alpha-D-Glucosyl](n-1)-alpha-D-glucopyranoside <=> alpha,alpha-Trehalose. 1-alpha-D-[(1->4)-alpha-D-Glucosyl](n-1)-alpha-D-glucopyranoside + H2O <=> alpha,alpha-Trehalose + Maltodextrin (R11256, EC 3.2.1.141). Catalysed by maltooligosyltrehalose trehalohydrolase: treZ (MGAD_11350).

[Phenylalanine biosynthesis, chorismate => phenylpyruvate => phenylalanine (module M00024, partly present)]
(1) Chorismate <=> Prephenate (R01715, EC 5.4.99.5). Catalysed by chorismate mutase: MGAD_32960, MGAD_33040.
(2) Prephenate <=> Phenylpyruvate. Prephenate <=> Phenylpyruvate + H2O + CO2 (R01373, EC 4.2.1.51). Catalysed by prephenate dehydratase: pheA (MGAD_40840).
(3) Phenylpyruvate <=> L-Phenylalanine. L-Phenylalanine + 2-Oxoglutarate <=> Phenylpyruvate + L-Glutamate (R00694, EC 2.6.1.9). Catalysed by histidinol-phosphate aminotransferase: MGAD_03820, hisC, MGAD_27470, pat.

[Zeaxanthin biosynthesis, lycopene => beta-carotene => zeaxanthin (module M01045, partly present)]
(1) Lycopene <=> gamma-Carotene (R05341, EC 5.5.1.19). Catalysed by lycopene beta-cyclase: lcyB (MGAD_43040).
(2) gamma-Carotene <=> beta-Carotene (R03824, EC 5.5.1.19). Catalysed by lycopene beta-cyclase: lcyB.
(3) beta-Carotene <=> beta-Cryptoxanthin. Reaction R07558. No gene is listed for this step.
(4) beta-Cryptoxanthin <=> Zeaxanthin. Reaction R07559. No gene is listed for this step.

[Further reactions]
Obtusifoliol <=> 4alpha-Methyl-5alpha-ergosta-8,14,24(28)-trien-3beta-ol. Obtusifoliol + 3 [Reduced NADPH---hemoprotein reductase] + 3 Oxygen <=> 4alpha-Methyl-5alpha-ergosta-8,14,24(28)-trien-3beta-ol + Formate + 3 [Oxidized NADPH---hemoprotein reductase] + 4 H2O (R05731, EC 1.14.14.154). Catalysed by sterol 14alpha-demethylase: MGAD_36230.
Lanosterol <=> 4,4-Dimethyl-5alpha-cholesta-8,14,24-trien-3beta-ol. Lanosterol + 3 [Reduced NADPH---hemoprotein reductase] + 3 Oxygen <=> 4,4-Dimethyl-5alpha-cholesta-8,14,24-trien-3beta-ol + Formate + 3 [Oxidized NADPH---hemoprotein reductase] + 4 H2O (R05640, EC 1.14.14.154). Catalysed by sterol 14alpha-demethylase: MGAD_36230.
OPC8-CoA <=> trans-2-Enoyl-OPC8-CoA. OPC8-CoA + FAD <=> trans-2-Enoyl-OPC8-CoA + FADH2 (R07888, EC 1.3.3.6). Catalysed by acyl-CoA oxidase: MGAD_01900.
3-Oxo-OPC8-CoA <=> OPC6-CoA. OPC6-CoA + Acetyl-CoA <=> CoA + 3-Oxo-OPC8-CoA (R07891, EC 2.3.1.16). Catalysed by acetyl-CoA acyltransferase: MGAD_19780, fadA5 (MGAD_37270), fadA6 (MGAD_37410), MGAD_13150, ltp1_1 (MGAD_30140), ltp1_2 (MGAD_31530), MGAD_52880, MGAD_56700.
OPC6-CoA <=> trans-2-Enoyl-OPC6-CoA. OPC6-CoA + FAD <=> trans-2-Enoyl-OPC6-CoA + FADH2 (R07892, EC 1.3.3.6). Catalysed by acyl-CoA oxidase: MGAD_01900.
3-Oxo-OPC6-CoA <=> OPC4-CoA. OPC4-CoA + Acetyl-CoA <=> CoA + 3-Oxo-OPC6-CoA (R07895, EC 2.3.1.16). Catalysed by acetyl-CoA acyltransferase: MGAD_19780, fadA5, fadA6, MGAD_13150, ltp1_1, ltp1_2, MGAD_52880, MGAD_56700.
OPC4-CoA <=> trans-2-Enoyl-OPC4-CoA. OPC4-CoA + FAD <=> trans-2-Enoyl-OPC4-CoA + FADH2 (R07896, EC 1.3.3.6). Catalysed by acyl-CoA oxidase: MGAD_01900.
3-Oxo-OPC4-CoA <=> (+)-7-Isojasmonic acid CoA. (+)-7-Isojasmonic acid CoA + Acetyl-CoA <=> CoA + 3-Oxo-OPC4-CoA (R07899, EC 2.3.1.16). Catalysed by acetyl-CoA acyltransferase: MGAD_19780, fadA5, fadA6, MGAD_13150, ltp1_1, ltp1_2, MGAD_52880, MGAD_56700.
Acetyl-CoA <=> Acetoacetyl-CoA. 2 Acetyl-CoA <=> CoA + Acetoacetyl-CoA (R00238, EC 2.3.1.16, 2.3.1.9). Catalysed by acetyl-CoA C-acetyltransferase: MGAD_07930, MGAD_19780, MGAD_19900, MGAD_22930, MGAD_29970, MGAD_32900, MGAD_33850, MGAD_35050, MGAD_36910, fadA5, fadA6, MGAD_45720, MGAD_55580; acetyl-CoA acyltransferase: MGAD_19780, fadA5, fadA6, MGAD_13150, ltp1_1, ltp1_2, MGAD_52880, MGAD_56700.
trans-Anhydromevalonate 5-phosphate <=> Isopentenyl phosphate. trans-Anhydromevalonate 5-phosphate <=> Isopentenyl phosphate + CO2 (R12895, EC 4.1.1.126). Catalysed by flavin prenyltransferase: ubiX (MGAD_05420).
D-Ribulose 1,5-bisphosphate <=> 2-Phosphoglycolate + 3-Phospho-D-glycerate. D-Ribulose 1,5-bisphosphate + Oxygen <=> 3-Phospho-D-glycerate + 2-Phosphoglycolate (R03140, EC 4.1.1.39). Catalysed by ribulose-bisphosphate carboxylase large chain: cbbL (MGAD_46110); ribulose-bisphosphate carboxylase small chain: MGAD_46120.
2-Phosphoglycolate <=> Glycolate. 2-Phosphoglycolate + H2O <=> Glycolate + Orthophosphate (R01334, EC 3.1.3.18). Catalysed by phosphoglycolate phosphatase: MGAD_03810.
Glycolate + Oxygen <=> Glyoxylate + Hydrogen peroxide (R00475, EC 1.1.3.15). Catalysed by glycolate dehydrogenase FAD-linked subunit: MGAD_54390.
Hydrogen peroxide <=> Oxygen. 2 Hydrogen peroxide <=> Oxygen + 2 H2O (R00009, EC 1.11.1.6). Catalysed by catalase: MGAD_39130.
Glycine <=> L-Serine. 5,10-Methylenetetrahydrofolate + Glycine + H2O <=> Tetrahydrofolate + L-Serine (R00945, EC 2.1.2.1). Catalysed by glycine hydroxymethyltransferase: glyA (MGAD_29730).
Glycine <=> Ammonia. Glycine + Tetrahydrofolate + NAD+ <=> 5,10-Methylenetetrahydrofolate + Ammonia + CO2 + NADH + H+ (R01221, EC 1.4.1.27). Catalysed by glycine cleavage system P protein (glycine dehydrogenase): gcvP (MGAD_07580); dihydrolipoyl dehydrogenase: lpdA (MGAD_48890); glycine cleavage system T protein (aminomethyltransferase): gcvT (MGAD_04230); glycine cleavage system H protein: gcvH (MGAD_07530).
4-Hydroxy-3-polyprenylbenzoate <=> 2-Polyprenylphenol. 2-Polyprenylphenol + CO2 <=> 4-Hydroxy-3-polyprenylbenzoate (R04985, EC 4.1.1.98). Catalysed by flavin prenyltransferase: ubiX.
2-Methoxy-6-all-trans-polyprenyl-1,4-benzoquinol <=> 5-Methoxy-2-methyl-3-(all-trans-polyprenyl)benzene-1,4-diol. S-Adenosyl-L-methionine + 2-Methoxy-6-all-trans-polyprenyl-1,4-benzoquinol <=> S-Adenosyl-L-homocysteine + 5-Methoxy-2-methyl-3-(all-trans-polyprenyl)benzene-1,4-diol (R09737, EC 2.1.1.201). Catalysed by demethylmenaquinone methyltransferase / 2-methoxy-6-polyprenyl-1,4-benzoquinol methylase: menG.
3,4-Dihydroxy-L-phenylalanine <=> 4,5-seco-Dopa. 3,4-Dihydroxy-L-phenylalanine + Oxygen <=> 4,5-seco-Dopa (R08836, EC 1.13.11.-). Catalysed by 4,5-DOPA dioxygenase extradiol: MGAD_23070.
D-Fructose 6-phosphate <=> D-Mannose 6-phosphate. D-Mannose 6-phosphate <=> D-Fructose 6-phosphate (R00772, EC 5.3.1.8). Catalysed by mannose-6-phosphate isomerase: manA (MGAD_25190).
D-Mannose 6-phosphate <=> D-Mannose 1-phosphate (R01818, EC 5.4.2.8). Catalysed by phosphomannomutase: manB (MGAD_25210), MGAD_25850.
D-Mannose 1-phosphate <=> GDP-mannose. GTP + D-Mannose 1-phosphate <=> Diphosphate + GDP-mannose (R00885, EC 2.7.7.13). Catalysed by mannose-1-phosphate guanylyltransferase: MGAD_25280.
Anthraniloyl-CoA <=> 2-Methylquinolin-4-ol. Anthraniloyl-CoA + 2 Malonyl-CoA <=> 2-Methylquinolin-4-ol + 3 CO2 + 3 CoA (R12049, EC 2.3.1.-). Catalysed by acyl carrier protein: acpM (MGAD_02960), MGAD_20320, MGAD_22540.
Indoleglycerol phosphate <=> Indole. Indoleglycerol phosphate <=> Indole + D-Glyceraldehyde 3-phosphate (R02340, EC 4.2.1.20). Catalysed by tryptophan synthase alpha chain: trpA; tryptophan synthase beta chain: trpB.
L-Methionine <=> S-Adenosyl-L-methionine. Orthophosphate + Diphosphate + S-Adenosyl-L-methionine <=> ATP + L-Methionine + H2O (R00177, EC 2.5.1.6). Catalysed by S-adenosylmethionine synthetase: metK (MGAD_12510).
L-Tryptophan <=> Tryptamine. L-Tryptophan <=> Tryptamine + CO2 (R00685, EC 4.1.1.105, 4.1.1.28). Catalysed by aromatic-L-amino-acid/L-tryptophan decarboxylase: MGAD_08900.
delta-Carotene <=> alpha-Carotene (R06962, EC 5.5.1.19). Catalysed by lycopene beta-cyclase: lcyB.
Malonyl-CoA <=> 6-Methylsalicylate. Acetyl-CoA + 3 Malonyl-CoA + NADPH + H+ <=> 6-Methylsalicylate + 4 CoA + 3 CO2 + NADP+ + H2O (R07253, EC 2.3.1.165). Catalysed by 6-methylsalicylic acid synthase: ppsA_1 (MGAD_01510).
Fe-coproporphyrin III <=> Heme. Fe-coproporphyrin III + 2 Hydrogen peroxide <=> Heme + 2 CO2 + 4 H2O (R11522, EC 1.3.98.5). Catalysed by hydrogen peroxide-dependent heme synthase: MGAD_14450.
L-Arogenate <=> L-Phenylalanine. L-Arogenate <=> L-Phenylalanine + H2O + CO2 (R00691, EC 4.2.1.51). Catalysed by prephenate dehydratase: pheA.
O-Acetyl-L-serine + Hydrogen sulfide <=> L-Cysteine. O-Acetyl-L-serine + Hydrogen sulfide <=> L-Cysteine + Acetate (R00897, EC 2.5.1.47). Catalysed by cysteine synthase: MGAD_38810.
3-Dehydroshikimate <=> 3,4-Dihydroxybenzoate. 3-Dehydroshikimate <=> 3,4-Dihydroxybenzoate + H2O (R01627, EC 4.2.1.118). Catalysed by 3-dehydroshikimate dehydratase: MGAD_12820.
Lanosterol <=> 4,4-Dimethyl-5alpha-cholesta-8,14,24-trien-3beta-ol. Lanosterol + 6 Reduced ferredoxin + 6 H+ + 3 Oxygen <=> 4,4-Dimethyl-5alpha-cholesta-8,14,24-trien-3beta-ol + Formate + 6 Oxidized ferredoxin + 4 H2O (R12323, EC 1.14.15.36). Catalysed by sterol 14alpha-demethylase: MGAD_36230.
Acyl-carrier protein + Malonyl-CoA <=> Malonyl-[acyl-carrier protein]. Malonyl-CoA + Acyl-carrier protein <=> CoA + Malonyl-[acyl-carrier protein] (R01626, EC 2.3.1.39). Catalysed by [acyl-carrier-protein] S-malonyltransferase: fabD (MGAD_02970), MGAD_28620.
Links Long-chain acyl-[acyl-carrier protein] + Malonyl-[acyl-carrier protein] and Acyl-carrier protein + Long-chain 3-oxoacyl-[acyl-carrier protein]. Long-chain acyl-[acyl-carrier protein] + Malonyl-[acyl-carrier protein] <=> Long-chain 3-oxoacyl-[acyl-carrier protein] + CO2 + Acyl-carrier protein (R13258, EC 2.3.1.293). Catalysed by meromycolic acid 3-oxoacyl-[acyl-carrier protein] synthase I: MGAD_02940, MGAD_02950, MGAD_51510.
Links Very-long-chain acyl-[acyl-carrier protein] + Malonyl-[acyl-carrier protein] and Acyl-carrier protein + Very-long-chain 3-oxoacyl-[acyl-carrier protein]. Very-long-chain acyl-[acyl-carrier protein] + Malonyl-[acyl-carrier protein] <=> Very-long-chain 3-oxoacyl-[acyl-carrier protein] + CO2 + Acyl-carrier protein (R13262, EC 2.3.1.293). Catalysed by meromycolic acid 3-oxoacyl-[acyl-carrier protein] synthase I: MGAD_02940, MGAD_02950, MGAD_51510.
Ultra-long-chain mono-unsaturated acyl-[acyl-carrier protein] + Malonyl-[acyl-carrier protein] <=> Ultra-long-chain mono-unsaturated 3-oxo-fatty acyl-[acyl-carrier protein]. Ultra-long-chain mono-unsaturated acyl-[acyl-carrier protein] + Malonyl-[acyl-carrier protein] <=> Ultra-long-chain mono-unsaturated 3-oxo-fatty acyl-[acyl-carrier protein] + CO2 + Acyl-carrier protein (R13266, EC 2.3.1.293). Catalysed by meromycolic acid 3-oxoacyl-[acyl-carrier protein] synthase I: MGAD_02940, MGAD_02950, MGAD_51510.
Ultra-long-chain mono-unsaturated 3-oxo-fatty acyl-[acyl-carrier protein] <=> Ultra-long-chain mono-unsaturated (3R)-3-hydroxyacyl-[acyl-carrier protein]. Ultra-long-chain mono-unsaturated (3R)-3-hydroxyacyl-[acyl-carrier protein] + NADP+ <=> Ultra-long-chain mono-unsaturated 3-oxo-fatty acyl-[acyl-carrier protein] + NADPH + H+ (R13267, EC 1.1.1.-). Catalysed by meromycolic acid 3-oxoacyl-[acyl-carrier protein] reductase: fabG_1 (MGAD_11690).
Ultra-long-chain mono-unsaturated (3R)-3-hydroxyacyl-[acyl-carrier protein] <=> Ultra-long-chain mono-unsaturated trans-2-enoyl-[acyl-carrier protein]. Ultra-long-chain mono-unsaturated (3R)-3-hydroxyacyl-[acyl-carrier protein] <=> Ultra-long-chain mono-unsaturated trans-2-enoyl-[acyl-carrier protein] + H2O (R13268, EC 4.2.1.-). Catalysed by meromycolic acid (3R)-3-hydroxyacyl-[acyl-carrier protein] dehydratase HadA: MGAD_28930; meromycolic acid (3R)-3-hydroxyacyl-[acyl-carrier protein] dehydratase HadB: hadB (MGAD_28920); meromycolic acid (3R)-3-hydroxyacyl-[acyl-carrier protein] dehydratase HadAB: MGAD_43350.
Ultra-long-chain mono-unsaturated trans-2-enoyl-[acyl-carrier protein] <=> Ultra-long-chain mono-unsaturated acyl-[acyl-carrier protein]. Ultra-long-chain mono-unsaturated acyl-[acyl-carrier protein] + NAD+ <=> Ultra-long-chain mono-unsaturated trans-2-enoyl-[acyl-carrier protein] + NADH + H+ (R13269, EC 1.3.1.118). Catalysed by meromycolic acid enoyl-[acyl-carrier protein] reductase: inhA (MGAD_11680).
Ultra-long-chain di-unsaturated 3-oxo-fatty acyl-[acyl-carrier protein] <=> Ultra-long-chain di-unsaturated (3R)-3-hydroxyacyl-[acyl-carrier protein]. Ultra-long-chain di-unsaturated (3R)-3-hydroxyacyl-[acyl-carrier protein] + NADP+ <=> Ultra-long-chain di-unsaturated 3-oxo-fatty acyl-[acyl-carrier protein] + NADPH + H+ (R13271, EC 1.1.1.-). Catalysed by meromycolic acid 3-oxoacyl-[acyl-carrier protein] reductase: fabG_1.
Ultra-long-chain di-unsaturated (3R)-3-hydroxyacyl-[acyl-carrier protein] <=> Ultra-long-chain di-unsaturated trans-2-enoyl-[acyl-carrier protein]. Ultra-long-chain di-unsaturated (3R)-3-hydroxyacyl-[acyl-carrier protein] <=> Ultra-long-chain di-unsaturated trans-2-enoyl-[acyl-carrier protein] + H2O (R13272, EC 4.2.1.-). Catalysed by meromycolic acid (3R)-3-hydroxyacyl-[acyl-carrier protein] dehydratase HadB: hadB; meromycolic acid (3R)-3-hydroxyacyl-[acyl-carrier protein] dehydratase HadC: MGAD_28910; meromycolic acid (3R)-3-hydroxyacyl-[acyl-carrier protein] dehydratase HadD: MGAD_49300.
Ultra-long-chain di-unsaturated trans-2-enoyl-[acyl-carrier protein] <=> Ultra-long-chain di-unsaturated acyl-[acyl-carrier protein]. Ultra-long-chain di-unsaturated acyl-[acyl-carrier protein] + NAD+ <=> Ultra-long-chain di-unsaturated trans-2-enoyl-[acyl-carrier protein] + NADH + H+ (R13273, EC 1.3.1.118). Catalysed by meromycolic acid enoyl-[acyl-carrier protein] reductase: inhA.
Acetyl-CoA <=> Malonyl-CoA. ATP + Acetyl-CoA + HCO3- <=> ADP + Orthophosphate + Malonyl-CoA (R00742, EC 6.4.1.2). Catalysed by acetyl-CoA carboxylase biotin carboxyl carrier protein: MGAD_24730; acetyl-CoA/propionyl-CoA/long-chain acyl-CoA carboxylase, biotin carboxylase, biotin carboxyl carrier protein: MGAD_25460, MGAD_57870; acetyl-CoA/propionyl-CoA carboxylase carboxyl transferase subunit: MGAD_02930.
Acetaldehyde <=> Acetate. Acetaldehyde + NAD+ + H2O <=> Acetate + NADH + H+ (R00710, EC 1.2.1.3). Catalysed by aldehyde dehydrogenase (NAD+): MGAD_06950, MGAD_11850, MGAD_17040, MGAD_17560, MGAD_19630, MGAD_21030, MGAD_21440, MGAD_32370, MGAD_33960, MGAD_36190, MGAD_44440, MGAD_45570, MGAD_50490, MGAD_51170, MGAD_57290.
Acetate <=> Acetyl-CoA. ATP + Acetate + CoA <=> AMP + Diphosphate + Acetyl-CoA (R00235, EC 6.2.1.1). Catalysed by acetyl-CoA synthetase: acsA (MGAD_22500), MGAD_38600.
Propanoyl-CoA + Acetyl-CoA <=> 2-Methylacetoacetyl-CoA. Propanoyl-CoA + Acetyl-CoA <=> CoA + 2-Methylacetoacetyl-CoA (R00927, EC 2.3.1.16). Catalysed by acetyl-CoA acyltransferase: MGAD_19780, fadA5, fadA6, MGAD_13150, ltp1_1, ltp1_2, MGAD_52880, MGAD_56700.
cis-beta-D-Glucosyl-2-hydroxycinnamate <=> cis-2-Hydroxycinnamate. cis-beta-D-Glucosyl-2-hydroxycinnamate + H2O <=> cis-2-Hydroxycinnamate + D-Glucose (R04998, EC 3.2.1.21). Catalysed by beta-glucosidase: MGAD_39640.
Acetaldehyde <=> Acetate. Acetaldehyde + NADP+ + H2O <=> Acetate + NADPH + H+ (R00711, EC 1.2.1.-). Catalysed by aldehyde dehydrogenase: MGAD_38620, MGAD_48850.
Malonyl-CoA <=> Dodecanoyl-[acyl-carrier protein]. Malonyl-CoA + Acetyl-CoA <=> Dodecanoyl-[acyl-carrier protein] (R11671). Catalysed by 3-oxoacyl-[acyl-carrier protein] reductase: MGAD_01040, MGAD_02680, MGAD_09250, MGAD_18460, fabG_2 (MGAD_19910), MGAD_20540, MGAD_20820, MGAD_21300, MGAD_21330, MGAD_21500, MGAD_21540, MGAD_30090, MGAD_33930, MGAD_36180, MGAD_37430, fabG_6 (MGAD_45710), MGAD_50430, MGAD_50510, MGAD_50550, MGAD_56430, MGAD_56670, MGAD_56790; [acyl-carrier-protein] S-malonyltransferase: fabD, MGAD_28620.
Pyruvate <=> Phosphoenolpyruvate. ATP + Pyruvate + H2O <=> AMP + Phosphoenolpyruvate + Orthophosphate (R00199, EC 2.7.9.2). Catalysed by pyruvate, water dikinase: ppsA_2 (MGAD_22310).
Pyruvate <=> Phosphoenolpyruvate. ATP + Pyruvate <=> ADP + Phosphoenolpyruvate (R00200, EC 2.7.1.40). Catalysed by pyruvate kinase: pyk (MGAD_05000), MGAD_30950.
Pyruvate <=> Acetyl-CoA. Pyruvate + CoA + NAD+ <=> Acetyl-CoA + CO2 + NADH + H+ (R00209, EC 1.2.1.104). Catalysed by pyruvate dehydrogenase E1 component subunit alpha: pdhA (MGAD_22510); pyruvate dehydrogenase E1 component subunit beta: acoB (MGAD_22520); pyruvate dehydrogenase E1 component: aceE (MGAD_02990); dihydrolipoyl dehydrogenase: lpdA; pyruvate dehydrogenase E2 component (dihydrolipoyllysine-residue acetyltransferase): MGAD_04180, MGAD_22530.
Pyruvate <=> Acetyl-CoA. 2 Reduced ferredoxin + Acetyl-CoA + CO2 + 2 H+ <=> 2 Oxidized ferredoxin + Pyruvate + CoA (R01196, EC 1.2.7.11). Catalysed by 2-oxoglutarate/2-oxoacid ferredoxin oxidoreductase subunit alpha: MGAD_00470; 2-oxoglutarate/2-oxoacid ferredoxin oxidoreductase subunit beta: orB (MGAD_00480).
Oxaloacetate <=> Phosphoenolpyruvate. GTP + Oxaloacetate <=> GDP + Phosphoenolpyruvate + CO2 (R00431, EC 4.1.1.32). Catalysed by phosphoenolpyruvate carboxykinase (GTP): pckG (MGAD_45340).
Oxaloacetate <=> Phosphoenolpyruvate. ITP + Oxaloacetate <=> IDP + Phosphoenolpyruvate + CO2 (R00726, EC 4.1.1.32). Catalysed by phosphoenolpyruvate carboxykinase (GTP): pckG.
4-Coumarate <=> 4-Hydroxystyrene. 4-Coumarate <=> 4-Hydroxystyrene + CO2 (R02952, EC 4.1.1.102). Catalysed by flavin prenyltransferase: ubiX.
Sinapyl alcohol <=> Syringyl lignin (R03919, EC 1.11.1.21). Catalysed by catalase-peroxidase: katG2 (MGAD_09150).
3,4-Dihydroxy-L-phenylalanine <=> Dopamine. 3,4-Dihydroxy-L-phenylalanine <=> Dopamine + CO2 (R02080, EC 4.1.1.28). Catalysed by aromatic-L-amino-acid/L-tryptophan decarboxylase: MGAD_08900.
Dopamine <=> 3,4-Dihydroxyphenylacetaldehyde. Dopamine + H2O + Oxygen <=> 3,4-Dihydroxyphenylacetaldehyde + Ammonia + Hydrogen peroxide (R04300, EC 1.4.3.21, 1.4.3.4). Catalysed by monoamine oxidase: MGAD_24060, MGAD_29290, MGAD_39760; primary-amine oxidase: MGAD_09930.
L-Tyrosine <=> 3-(4-Hydroxyphenyl)pyruvate. L-Tyrosine + 2-Oxoglutarate <=> 3-(4-Hydroxyphenyl)pyruvate + L-Glutamate (R00734, EC 2.6.1.9). Catalysed by histidinol-phosphate aminotransferase: MGAD_03820, hisC, MGAD_27470, pat.
L-Tyrosine <=> Tyramine. L-Tyrosine <=> Tyramine + CO2 (R00736, EC 4.1.1.28). Catalysed by aromatic-L-amino-acid/L-tryptophan decarboxylase: MGAD_08900.
Coniferyl alcohol <=> Guaiacyl lignin (R02596, EC 1.11.1.21). Catalysed by catalase-peroxidase: katG2.
4-Coumaryl alcohol <=> p-Hydroxyphenyl lignin (R04007, EC 1.11.1.21). Catalysed by catalase-peroxidase: katG2.
all-trans-Neurosporene <=> beta-Zeacarotene (R04801, EC 5.5.1.19). Catalysed by lycopene beta-cyclase: lcyB.
Isopentenyl diphosphate + Geranyl diphosphate <=> 2-cis,6-trans-Farnesyl diphosphate. Geranyl diphosphate + Isopentenyl diphosphate <=> 2-cis,6-trans-Farnesyl diphosphate + Diphosphate (R08528, EC 2.5.1.68). Catalysed by short-chain Z-isoprenyl diphosphate synthase: MGAD_29790.
2-cis,6-trans-Farnesyl diphosphate <=> trans,octacis-Decaprenyl diphosphate. 2-cis,6-trans-Farnesyl diphosphate + 7 Isopentenyl diphosphate <=> trans,octacis-Decaprenyl diphosphate + 7 Diphosphate (R09244, EC 2.5.1.86). Catalysed by trans,polycis-decaprenyl diphosphate synthase: uppS (MGAD_01790).
Dimethylallyl diphosphate <=> tRNA containing 6-isopentenyladenosine. Dimethylallyl diphosphate + tRNA adenine <=> Diphosphate + tRNA containing 6-isopentenyladenosine (R01122, EC 2.5.1.75). Catalysed by tRNA dimethylallyltransferase: miaA (MGAD_15200).
Dimethylallyl diphosphate <=> 1-Hydroxy-2-methyl-2-butenyl 4-diphosphate. Dimethylallyl diphosphate + 2 Oxidized ferredoxin + H2O <=> 1-Hydroxy-2-methyl-2-butenyl 4-diphosphate + 2 Reduced ferredoxin + 2 H+ (R08210, EC 1.17.7.4). Catalysed by 4-hydroxy-3-methylbut-2-en-1-yl diphosphate reductase: ispH.
Menaquinone <=> Menaquinol. Menaquinone + H+ + NADH <=> Menaquinol + NAD+ (R02964, EC 1.6.5.2). Catalysed by NAD(P)H dehydrogenase (quinone): MGAD_10580.
2,3-Dihydroxybenzoate <=> Enterochelin. 6 ATP + 3 2,3-Dihydroxybenzoate + 3 L-Serine <=> Enterochelin + 6 AMP + 6 Diphosphate (R07644, EC 6.3.2.14). Catalysed by enterobactin synthetase component D / holo-[acyl-carrier protein] synthase: MGAD_15980.
Phylloquinol <=> Phylloquinone. Phylloquinone + NADH + H+ <=> Phylloquinol + NAD+ (R03816, EC 1.6.5.2). Catalysed by NAD(P)H dehydrogenase (quinone): MGAD_10580.
Diacetyl <=> (S)-Acetoin. Diacetyl + NADH + H+ <=> (S)-Acetoin + NAD+ (R09078, EC 1.1.1.304). Catalysed by meso-butanediol dehydrogenase / (S,S)-butanediol dehydrogenase / diacetyl reductase: MGAD_02590.
L-Valine <=> 3-Methyl-2-oxobutanoic acid. L-Valine + Pyruvate <=> 3-Methyl-2-oxobutanoic acid + L-Alanine (R01215, EC 2.6.1.66). Catalysed by alanine-synthesizing transaminase: MGAD_47290.
2-Oxoglutarate <=> Succinyl-CoA. 2 Reduced ferredoxin + Succinyl-CoA + CO2 + 2 H+ <=> 2 Oxidized ferredoxin + 2-Oxoglutarate + CoA (R01197, EC 1.2.7.11, 1.2.7.3). Catalysed by 2-oxoglutarate/2-oxoacid ferredoxin oxidoreductase subunit alpha: MGAD_00470; 2-oxoglutarate/2-oxoacid ferredoxin oxidoreductase subunit beta: orB.
2-Oxoglutarate <=> Succinyl-CoA. 2-Oxoglutarate + CoA + NAD+ <=> Succinyl-CoA + CO2 + NADH + H+ (R08549, EC 1.2.1.105). Catalysed by dihydrolipoyl dehydrogenase: lpdA; multifunctional 2-oxoglutarate metabolism enzyme: kgd (MGAD_54240).
L-Glutamate <=> 2-Oxoglutarate. 2 L-Glutamate + NADP+ <=> L-Glutamine + 2-Oxoglutarate + NADPH + H+ (R00114, EC 1.4.1.13). Catalysed by glutamate synthase (NADPH) large chain: MGAD_04980, MGAD_41200; glutamate synthase (NADPH) small chain: MGAD_04990, gltD (MGAD_41190).
L-Glutamate <=> L-Glutamyl 5-phosphate. ATP + L-Glutamate <=> ADP + L-Glutamyl 5-phosphate (R00239, EC 2.7.2.11). Catalysed by glutamate 5-kinase: proB (MGAD_00660).
L-Glutamate <=> N-Acetyl-L-glutamate. Acetyl-CoA + L-Glutamate <=> CoA + N-Acetyl-L-glutamate (R00259, EC 2.3.1.1). Catalysed by amino-acid N-acetyltransferase: MGAD_15590; glutamate N-acetyltransferase / amino-acid N-acetyltransferase: argJ (MGAD_05850); N-acetylglutamate synthase: MGAD_48330.
N-Acetyl-L-glutamate <=> N-Acetyl-L-glutamate 5-phosphate. ATP + N-Acetyl-L-glutamate <=> ADP + N-Acetyl-L-glutamate 5-phosphate (R02649, EC 2.7.2.8). Catalysed by acetylglutamate kinase: argB (MGAD_05860).
L-Glutamate + L-Aspartate 4-semialdehyde <=> 2-Oxoglutarate + L-2,4-Diaminobutanoate (R06977, EC 2.6.1.76). Catalysed by diaminobutyrate-2-oxoglutarate transaminase: ectB (MGAD_30320).
Uroporphyrinogen I <=> Coproporphyrinogen I. Uroporphyrinogen I <=> Coproporphyrinogen I + 4 CO2 (R04972, EC 4.1.1.37). Catalysed by uroporphyrinogen decarboxylase: hemE.
Coproporphyrinogen III <=> Coproporphyrin III. Coproporphyrinogen III + 3 Oxygen <=> Coproporphyrin III + 3 Hydrogen peroxide (R04178, EC 1.3.3.15). Catalysed by protoporphyrinogen/coproporphyrinogen III oxidase: hemG.
Protoporphyrin <=> Magnesium protoporphyrin. ATP + Protoporphyrin + Magnesium cation + H2O <=> ADP + Orthophosphate + Magnesium protoporphyrin + 2 H+ (R03877, EC 6.6.1.1). Catalysed by magnesium chelatase subunit D: MGAD_16250; magnesium chelatase subunit I: MGAD_32830.
Heme <=> Heme O. Heme + H2O + trans,trans-Farnesyl diphosphate <=> Heme O + Diphosphate (R07411, EC 2.5.1.141). Catalysed by heme o synthase: ctaB (MGAD_12070).
Heme O <=> Heme A. Heme O + H2O + 2 Acceptor <=> Heme A + 2 Reduced acceptor (R07412, EC 1.17.99.9). Catalysed by heme a synthase: MGAD_12040.
Heme <=> Biliverdin-IX-delta. Heme + 3 Reduced acceptor + 3 Oxygen <=> Biliverdin-IX-delta + CO + Fe2+ + 3 Acceptor + 3 H2O (R11816, EC 1.14.99.58). Catalysed by heme oxygenase (biliverdin-IX-beta and delta-forming): MGAD_44280.
3-Phospho-D-glycerate <=> 3-Phospho-D-glyceroyl phosphate. ATP + 3-Phospho-D-glycerate <=> ADP + 3-Phospho-D-glyceroyl phosphate (R01512, EC 2.7.2.3). Catalysed by phosphoglycerate kinase: pgk (MGAD_12200).
3-Phospho-D-glycerate <=> 3-Phosphonooxypyruvate. 3-Phospho-D-glycerate + NAD+ <=> 3-Phosphonooxypyruvate + NADH + H+ (R01513, EC 1.1.1.95). Catalysed by D-3-phosphoglycerate dehydrogenase / 2-oxoglutarate reductase: serA (MGAD_18310), MGAD_20650, serA2 (MGAD_27610).
L-Serine <=> Pyruvate. L-Serine <=> Pyruvate + Ammonia (R00220, EC 4.3.1.19). Catalysed by threonine dehydratase: MGAD_08690, ilvA (MGAD_11360).
L-Serine <=> O-Phospho-L-serine. O-Phospho-L-serine + H2O <=> L-Serine + Orthophosphate (R00582, EC 3.1.3.3). Catalysed by phosphoserine phosphatase: serB (MGAD_18850).
O-Phospho-L-serine <=> 3-Phosphonooxypyruvate. O-Phospho-L-serine + 2-Oxoglutarate <=> 3-Phosphonooxypyruvate + L-Glutamate (R04173, EC 2.6.1.52). Catalysed by phosphoserine aminotransferase: serC (MGAD_34720).
L-Serine <=> L-Cysteine. L-Serine + Hydrogen sulfide <=> L-Cysteine + H2O (R00891, EC 4.2.1.22). Catalysed by cystathionine beta-synthase: MGAD_29930.
L-Serine <=> L-Cystathionine. L-Serine + L-Homocysteine <=> L-Cystathionine + H2O (R01290, EC 4.2.1.22). Catalysed by cystathionine beta-synthase: MGAD_29930.
L-Cystathionine <=> L-Cysteine. L-Cystathionine + H2O <=> L-Cysteine + Ammonia + 2-Oxobutanoate (R01001, EC 4.4.1.1). Catalysed by cystathionine gamma-lyase: MGAD_18160.
L-Homocysteine <=> L-Methionine. 5-Methyltetrahydrofolate + L-Homocysteine <=> Tetrahydrofolate + L-Methionine (R00946, EC 2.1.1.13). Catalysed by 5-methyltetrahydrofolate--homocysteine methyltransferase: MGAD_10660.
2-(2'-Methylthio)ethylmalic acid <=> 3-(2'-Methylthio)ethylmalic acid (R08620, EC 4.2.1.170). Catalysed by 3-isopropylmalate/(R)-2-methylmalate dehydratase large subunit: leuC.
2-Oxo-5-methylthiopentanoic acid <=> Homomethionine. 2-Oxo-5-methylthiopentanoic acid + L-Amino acid <=> Homomethionine + 2-Oxo acid (R08622, EC 2.6.1.-). Catalysed by branched-chain amino acid aminotransferase: ilvE.
D-Glycerate <=> 2-Phospho-D-glycerate. D-Glycerate + ATP <=> 2-Phospho-D-glycerate + ADP (R08572, EC 2.7.1.165). Catalysed by glycerate 2-kinase: MGAD_17130.
2-Phospho-D-glycerate <=> Phosphoenolpyruvate. 2-Phospho-D-glycerate <=> Phosphoenolpyruvate + H2O (R00658, EC 4.2.1.11). Catalysed by enolase 1/2/3: eno (MGAD_30990).
2-Phospho-D-glycerate <=> 3-Phospho-D-glycerate (R01518, EC 5.4.2.11). Catalysed by 2,3-bisphosphoglycerate-dependent phosphoglycerate mutase: gpmA (MGAD_49170).
Ammonia <=> Carbamoyl phosphate. ATP + Ammonia + HCO3- <=> ADP + Carbamoyl phosphate + H2O (R00150, EC 2.7.2.2). Catalysed by carbamate kinase: arcC (MGAD_22410).
Ammonia <=> L-Glutamine. L-Glutamine + H2O <=> L-Glutamate + Ammonia (R00256, EC 3.5.1.2, 6.3.5.5). Catalysed by carbamoyl-phosphate synthase large subunit: carB; carbamoyl-phosphate synthase small subunit: carA; phosphoribosylformylglycinamidine synthase subunit PurQ / glutaminase: purQ (MGAD_35910).
L-Proline <=> (S)-1-Pyrroline-5-carboxylate. L-Proline + NAD+ <=> (S)-1-Pyrroline-5-carboxylate + NADH + H+ (R01248, EC 1.5.1.2). Catalysed by pyrroline-5-carboxylate reductase: proC (MGAD_49260).
L-Proline <=> (S)-1-Pyrroline-5-carboxylate. L-Proline + NADP+ <=> (S)-1-Pyrroline-5-carboxylate + NADPH + H+ (R01251, EC 1.5.1.2). Catalysed by pyrroline-5-carboxylate reductase: proC.
L-Proline <=> (S)-1-Pyrroline-5-carboxylate. L-Proline + Quinone <=> (S)-1-Pyrroline-5-carboxylate + Hydroquinone (R01253, EC 1.5.5.2). Catalysed by proline dehydrogenase: MGAD_53620.
ATP + Glycerol <=> ADP + sn-Glycerol 3-phosphate (R00847, EC 2.7.1.30). Catalysed by glycerol kinase: glpK (MGAD_39020).
Links sn-Glycerol 3-phosphate and Glycerol. sn-Glycerol 3-phosphate + H2O <=> Glycerol + Orthophosphate (R00841, EC 3.1.3.21). Catalysed by glycerol-1-phosphatase: MGAD_06030, MGAD_46520.
Links 1-Acylglycerol and Glycerol. 1-Acylglycerol + H2O <=> Glycerol + Fatty acid (R01351, EC 3.1.1.23). Catalysed by acylglycerol lipase: MGAD_44990.
Links D-Glyceraldehyde and D-Glycerate. D-Glyceraldehyde + NAD+ + H2O <=> D-Glycerate + NADH + H+ (R01752, EC 1.2.1.3). Catalysed by aldehyde dehydrogenase (NAD+): MGAD_06950, MGAD_11850, MGAD_17040, MGAD_17560, MGAD_19630, MGAD_21030, MGAD_21440, MGAD_32370, MGAD_33960, MGAD_36190, MGAD_44440, MGAD_45570, MGAD_50490, MGAD_51170, MGAD_57290.
CDP-diacylglycerol <=> Phosphatidylserine. CDP-diacylglycerol + L-Serine <=> CMP + Phosphatidylserine (R01800, EC 2.7.8.8). Catalysed by CDP-diacylglycerol---serine O-phosphatidyltransferase: MGAD_48510.
Phosphatidylserine <=> Phosphatidylethanolamine. Phosphatidylserine <=> Phosphatidylethanolamine + CO2 (R02055, EC 4.1.1.65). Catalysed by phosphatidylserine decarboxylase: psd (MGAD_48520).
Phosphatidate <=> CDP-diacylglycerol. CTP + Phosphatidate <=> Diphosphate + CDP-diacylglycerol (R01799, EC 2.7.7.41). Catalysed by phosphatidate cytidylyltransferase: cdsA (MGAD_17080), MGAD_22010.
Phosphatidate <=> 1-Acyl-sn-glycerol 3-phosphate. Phosphatidate + CoA <=> 1-Acyl-sn-glycerol 3-phosphate + Acyl-CoA (R02241, EC 2.3.1.51). Catalysed by 1-acyl-sn-glycerol-3-phosphate acyltransferase: MGAD_04530, MGAD_30360, MGAD_41240.
1,2-Diacyl-sn-glycerol <=> Phosphatidate. ATP + 1,2-Diacyl-sn-glycerol <=> ADP + Phosphatidate (R02240, EC 2.7.1.107). Catalysed by diacylglycerol kinase (ATP): MGAD_02870.
Links Triacylglycerol and 1,2-Diacyl-sn-glycerol. Triacylglycerol + CoA <=> 1,2-Diacyl-sn-glycerol + Acyl-CoA (R02251, EC 2.3.1.20). Catalysed by wax synthase / diacylglycerol O-acyltransferase: MGAD_04010, MGAD_16750, MGAD_19300, MGAD_21480, MGAD_22290, tgs1 (MGAD_22300), MGAD_22850, MGAD_23560, MGAD_24930, MGAD_43020, MGAD_45460, MGAD_49410, MGAD_56480, MGAD_58010; diacylglycerol O-acyltransferase / trehalose O-mycolyltransferase / mycolyltransferase Ag85: fbpC_1 (MGAD_01250), fbpB_1 (MGAD_06980), MGAD_08000, fbpB_2 (MGAD_23600), MGAD_29280, MGAD_40620, MGAD_40630.
ADP <=> ATP. ATP + NDP <=> ADP + Nucleoside triphosphate (R00331, EC 2.7.4.6). Catalysed by nucleoside-diphosphate kinase: ndk (MGAD_00610).
L-Ornithine <=> L-Glutamate 5-semialdehyde. L-Ornithine + 2-Oxoglutarate <=> L-Glutamate 5-semialdehyde + L-Glutamate (R00667, EC 2.6.1.13). Catalysed by ornithine--oxo-acid transaminase: rocD (MGAD_28220).
L-Glutamate 5-semialdehyde <=> L-Glutamyl 5-phosphate. L-Glutamate 5-semialdehyde + Orthophosphate + NADP+ <=> L-Glutamyl 5-phosphate + NADPH + H+ (R03313, EC 1.2.1.41). Catalysed by glutamate-5-semialdehyde dehydrogenase: proA (MGAD_00780).
N-Acetyl-L-glutamate 5-semialdehyde <=> N-Acetyl-L-glutamate 5-phosphate. N-Acetyl-L-glutamate 5-semialdehyde + Orthophosphate + NADP+ <=> N-Acetyl-L-glutamate 5-phosphate + NADPH + H+ (R03443, EC 1.2.1.38). Catalysed by N-acetyl-gamma-glutamyl-phosphate reductase: argC (MGAD_05840).
N-Methylputrescine <=> 1-Methylpyrrolinium. N-Methylputrescine + Oxygen + H+ <=> 1-Methylpyrrolinium + Hydrogen peroxide + Ammonia (R04027, EC 1.4.3.21). Catalysed by primary-amine oxidase: MGAD_09930.
sn-Glycerol 3-phosphate <=> Glycerone phosphate. sn-Glycerol 3-phosphate + NAD+ <=> Glycerone phosphate + NADH + H+ (R00842, EC 1.1.1.94). Catalysed by glycerol-3-phosphate dehydrogenase (NAD(P)+): gpsA (MGAD_18170), gpsA2 (MGAD_50380).
sn-Glycerol 3-phosphate <=> Glycerone phosphate. sn-Glycerol 3-phosphate + NADP+ <=> Glycerone phosphate + NADPH + H+ (R00844, EC 1.1.1.94). Catalysed by glycerol-3-phosphate dehydrogenase (NAD(P)+): gpsA, gpsA2.
sn-Glycerol 3-phosphate <=> Glycerone phosphate. sn-Glycerol 3-phosphate + FAD <=> Glycerone phosphate + FADH2 (R00848, EC 1.1.5.3). Catalysed by glycerol-3-phosphate dehydrogenase: glpD1 (MGAD_02900), glpD2 (MGAD_25760).
sn-Glycerol 3-phosphate <=> 1-Acyl-sn-glycerol 3-phosphate. sn-Glycerol 3-phosphate + Acyl-CoA <=> 1-Acyl-sn-glycerol 3-phosphate + CoA (R00851, EC 2.3.1.15). Catalysed by glycerol-3-phosphate O-acyltransferase: MGAD_58030.
D-Ribulose 5-phosphate <=> D-Xylulose 5-phosphate (R01529, EC 5.1.3.1). Catalysed by ribulose-phosphate 3-epimerase: rpe_1 (MGAD_12410), rpe_2 (MGAD_46500).
2-Polyprenyl-6-methoxy-1,4-benzoquinone <=> 2-Polyprenyl-3-methyl-6-methoxy-1,4-benzoquinone. 2-Polyprenyl-6-methoxy-1,4-benzoquinone + S-Adenosyl-L-methionine <=> 2-Polyprenyl-3-methyl-6-methoxy-1,4-benzoquinone + S-Adenosyl-L-homocysteine (R08774). Catalysed by demethylmenaquinone methyltransferase / 2-methoxy-6-polyprenyl-1,4-benzoquinol methylase: menG.
